One subsystem of Path2Models BMID000000142703, a genome-scale metabolic model of Psychroflexus torquis (strain ATCC 700755 / ACAM 623): 26 reactions and 25 genes.
The model assigns no subsystems; reactions are grouped by the KEGG pathway of their KEGG reaction, so a group may be only a fragment of its pathway. Arrows are two-way because the pipeline did not curate directions.

1. 5-phosphoribosylamine:diphosphate phospho-alpha-D-ribosyltransferase (glutamate-amidating), EC 2.4.2.14
   H2O + L-glutamine zwitterion + 5-phosphoribosyl diphosphate <=> diphosphate(3-) + 5-phosphonato-D-ribosylaminium(1-) + L-glutamate  (intracellular)
   Genes: P700755_002080

2. hydrogen-carbonate:L-glutamine amido-ligase (ADP-forming, carbamate-phosphorylating), EC 6.3.5.5
   H2O + 2 ATP + L-glutamine zwitterion + bicarbonate <=> 2 H(+) + carbamoyl phosphate(2-) + 2 ADP + L-glutamate + phosphate  (intracellular)
   Genes: P700755_000988 or P700755_003890

3. carbamoyl-phosphate:L-aspartate carbamoyltransferase, EC 2.1.3.2
   H(+) + N-carbamoyl-L-aspartate(2-) + phosphate <=> carbamoyl phosphate(2-) + L-aspartate(1-)  (intracellular)
   Genes: P700755_000359

4. IMP:L-aspartate ligase (GDP-forming), EC 6.3.4.4
   H(+) + IMP(2-) + L-aspartate(1-) + GTP <=> 2 H(+) + GDP(2-) + N(6)-(1,2-dicarboxylatoethyl)-AMP(4-) + phosphate  (intracellular)
   Genes: P700755_000529

5. N6-(1,2-dicarboxyethyl)AMP AMP-lyase (fumarate-forming), EC 4.3.2.2
   AMP + fumarate(2-) <=> N(6)-(1,2-dicarboxylatoethyl)-AMP(4-)  (intracellular)
   Genes: P700755_003454

6. L-aspartate:L-glutamine amido-ligase (AMP-forming), EC 6.3.5.4
   H2O + ATP + L-glutamine zwitterion + L-aspartate(1-) <=> H(+) + diphosphate(3-) + AMP + L-asparagine zwitterion + L-glutamate  (intracellular)
   Genes: P700755_000047 or P700755_002449 or P700755_002921 or P700755_002922

7. L-Asparagine amidohydrolase, EC 3.5.1.1, 3.5.1.38, 3.5.5.4
   NH4(+) + L-aspartate(1-) <=> L-asparagine zwitterion + H2O  (intracellular)
   Genes: P700755_002449 or P700755_000047

8. L-aspartate:ammonia ligase (AMP-forming), EC 6.3.1.1, 6.3.5.4
   H(+) + diphosphate(3-) + AMP + L-asparagine zwitterion <=> NH4(+) + ATP + L-aspartate(1-)  (intracellular)
   Genes: P700755_000047 or P700755_002449

9. L-Aspartate:2-oxoglutarate aminotransferase, EC 2.6.1.1
   oxaloacetate + L-glutamate <=> 2-oxoglutarate + L-aspartate(1-)  (intracellular)
   Genes: P700755_000395 or P700755_002698

10. L-Glutamate:NADP+ oxidoreductase (transaminating), EC 1.4.1.13
   H(+) + 2-oxoglutarate + L-glutamine zwitterion + NADPH <=> NADP(+) + 2 L-glutamate  (intracellular)
   Genes: P700755_002921 or P700755_002922 or P700755_000395 or P700755_001981 or P700755_002698 or P700755_000047

11. L-glutamate:NAD+ oxidoreductase (transaminating), EC 1.4.1.14
   H(+) + NADH(2-) + 2-oxoglutarate + L-glutamine zwitterion <=> NAD(+) + 2 L-glutamate  (intracellular)
   Genes: P700755_002921 or P700755_002922 or P700755_000395 or P700755_001981 or P700755_002698 or P700755_000047

12. L-Glutamate:NADP+ oxidoreductase (deaminating), EC 1.4.1.13, 1.4.1.2, 1.4.1.3, 1.4.1.4
   H2O + NADP(+) + L-glutamate <=> H(+) + NH4(+) + 2-oxoglutarate + NADPH  (intracellular)
   Genes: P700755_001981 or P700755_000395 or P700755_002698 or P700755_002921 or P700755_002922

13. L-glutamate:NAD+ oxidoreductase (deaminating), EC 1.4.1.2, 1.4.1.3, 1.4.1.4
   H2O + NAD(+) + L-glutamate <=> H(+) + NADH(2-) + NH4(+) + 2-oxoglutarate  (intracellular)
   Genes: P700755_001981 or P700755_000395 or P700755_002698 or P700755_002921 or P700755_002922

14. L-Alanine:2-oxoglutarate aminotransferase, EC 2.6.1.2
   pyruvate + L-glutamate <=> 2-oxoglutarate + L-alanine zwitterion  (intracellular)
   Genes: P700755_000287 or P700755_003881 or P700755_000395 or P700755_002698

15. L-Alanine:NAD+ oxidoreductase (deaminating), EC 1.4.1.1
   H2O + L-alanine zwitterion + NAD(+) <=> H(+) + NADH(2-) + NH4(+) + pyruvate  (intracellular)
   Genes: P700755_000287 or P700755_003881

16. Succinate-semialdehyde:NAD+ oxidoreductase, EC 1.2.1.16, 1.2.1.24
   2 H(+) + NADH(2-) + succinate(2-) <=> 4-oxobutanoate + H2O + NAD(+)  (intracellular)
   Genes: P700755_003411 or P700755_003475

17. (S)-1-pyrroline-5-carboxylate:NAD+ oxidoreductase, EC 1.5.1.-, 1.5.1.12
   2 H2O + (S)-1-pyrroline-5-carboxylate + NAD(+) <=> H(+) + NADH(2-) + L-glutamate  (intracellular)
   Genes: P700755_002701

18. L-Glutamate:ammonia ligase (ADP-forming), EC 6.3.1.2
   H(+) + L-glutamine zwitterion + ADP + phosphate <=> NH4(+) + ATP + L-glutamate  (intracellular)
   Genes: P700755_002895 or P700755_000591

19. L-Glutamine amidohydrolase, EC 1.4.1.13, 1.4.7.1, 3.5.1.2, 3.5.1.38, 4.3.3.6, 6.3.5.4, 6.3.5.5
   H2O + L-glutamine zwitterion <=> NH4(+) + L-glutamate  (intracellular)
   Genes: P700755_000591 or P700755_002895

20. (S)-1-pyrroline-5-carboxylate:NADP+ oxidoreductase, EC 1.5.1.12
   2 H2O + (S)-1-pyrroline-5-carboxylate + NADP(+) <=> H(+) + NADPH + L-glutamate  (intracellular)
   Genes: P700755_002701

21. L-glutamine:D-fructose-6-phosphate isomerase (deaminating), EC 2.6.1.16
   L-glutamine zwitterion + beta-D-fructofuranose 6-phosphate(2-) <=> 2-ammonio-2-deoxy-D-glucopyranose 6-phosphate(1-) + L-glutamate  (intracellular)
   Genes: P700755_001541 or P700755_000280 or P700755_003455

22. Succinate-semialdehyde:NADP+ oxidoreductase, EC 1.2.1.16, 1.2.1.79
   2 H(+) + succinate(2-) + NADPH <=> 4-oxobutanoate + H2O + NADP(+)  (intracellular)
   Genes: P700755_003411 or P700755_003475

23. L-Alanine:glyoxylate aminotransferase, EC 2.6.1.44
   pyruvate + glycine <=> L-alanine zwitterion + glyoxylate  (intracellular)
   Genes: P700755_000287 or P700755_003881

24. L-alanine:oxaloacetate aminotransferase, EC 2.6.1.12
   pyruvate + L-aspartate(1-) <=> L-alanine zwitterion + oxaloacetate  (intracellular)
   Genes: P700755_000287 or P700755_003881

25. L-Citrulline:L-aspartate ligase (AMP-forming), EC 6.3.4.5
   H(+) + diphosphate(3-) + AMP + (N(omega)-L-arginino)succinate(1-) <=> L-citrulline zwitterion + ATP + L-aspartate(1-)  (intracellular)
   Genes: P700755_000061

26. 2-(Nomega-L-arginino)succinate arginine-lyase (fumarate-forming), EC 4.3.2.1
   L-argininium(1+) + fumarate(2-) <=> (N(omega)-L-arginino)succinate(1-)  (intracellular)
   Genes: P700755_000054

Genes: P700755_002080, P700755_003454, P700755_000529, P700755_000988, P700755_003890, P700755_000359, P700755_000047, P700755_002449, P700755_002921, P700755_002922, P700755_000395, P700755_002698, P700755_000061, P700755_000054, P700755_000287, P700755_003881, P700755_003411, P700755_003475, P700755_001981, P700755_002895, P700755_000591, P700755_002701, P700755_001541, P700755_000280, P700755_003455

Subsystem: Alanine, aspartate and glutamate metabolism